KBase model GCF_000418365.1: Alanine, aspartate and glutamate metabolism
Organism: Corynebacterium terpenotabidum Y-11
14 reactions and 23 genes.
The model file names no subsystems; reactions are grouped by the subsystem or pathway that their identifiers have in BiGG, VMH, KEGG or MetaCyc, so a group may be only a fragment of its pathway.

1. 2-(Nomega-L-arginino)succinate arginine-lyase (fumarate-forming) (rxn00802_c0), EC 4.3.2.1
   L-Argininosuccinate <-> L-Arginine + Fumarate  (cytosol)
   Genes: A606_RS05230

2. L-Aspartate ammonia-lyase (rxn00347_c0), EC 3.5.1.38, 4.3.1.1
   L-Aspartate <-> NH3 + Fumarate  (cytosol)
   Genes: A606_RS05710 and A606_RS10875

3. L-glutamine:D-fructose-6-phosphate isomerase (deaminating) (rxn00555_c0), EC 2.6.1.16
   L-Glutamine + D-fructose-6-phosphate <-> L-Glutamate + D-Glucosamine phosphate  (cytosol)
   Genes: A606_RS09540

4. 4-Aminobutanoate:2-oxoglutarate aminotransferase (rxn01204_c0), EC 2.6.1.19
   2-Oxoglutarate + GABA <-> L-Glutamate + 4-Oxobutanoate  (cytosol)
   Genes: A606_RS00440

5. L-Glutamate:ammonia ligase (ADP-forming) (rxn00187_c0), EC 6.3.1.2
   ATP + NH3 + L-Glutamate -> ADP + Phosphate + L-Glutamine + H+  (cytosol)
   Genes: A606_RS04555 and A606_RS04455

6. L-Glutamine amidohydrolase (rxn00189_c0), EC 3.5.1.2, 3.5.1.38, 6.3.5.4
   H2O + L-Glutamine -> NH3 + L-Glutamate  (cytosol)
   Genes: A606_RS05075 or A606_RS11010

7. L-Glutamate:NADP+ oxidoreductase (deaminating) (rxn00184_c0), EC 1.4.1.3, 1.4.1.4
   H2O + NADP + L-Glutamate <-> NADPH + NH3 + 2-Oxoglutarate + H+  (cytosol)
   Genes: A606_RS07105

8. L-Aspartate:2-oxoglutarate aminotransferase (rxn00260_c0), EC 2.6.1.1
   2-Oxoglutarate + L-Aspartate <-> L-Glutamate + Oxaloacetate  (cytosol)
   Genes: A606_RS05530 and A606_RS02795 and A606_RS06900 and A606_RS05535

9. L-glutamate 1-carboxy-lyase (4-aminobutanoate-forming) (rxn00194_c0), EC 4.1.1.15
   L-Glutamate + H+ -> CO2 + GABA  (cytosol)
   Genes: A606_RS11490

10. L-Glutamate:NADP+ oxidoreductase (transaminating) (rxn00085_c0), EC 1.4.1.13
   NADP + 2 L-Glutamate <-> NADPH + 2-Oxoglutarate + L-Glutamine + H+  (cytosol)
   Genes: A606_RS00735 and A606_RS00740 and A606_RS06005

11. L-aspartate:L-glutamine amido-ligase (AMP-forming) (rxn00416_c0), EC 6.3.5.4
   H2O + ATP + L-Aspartate + L-Glutamine -> PPi + AMP + L-Glutamate + 2 H+ + L-Asparagine  (cytosol)

12. L-Asparagine amidohydrolase (rxn00342_c0), EC 3.5.1.1, 3.5.1.38
   H2O + L-Asparagine -> NH3 + L-Aspartate  (cytosol)
   Genes: A606_RS04850

13. L-Citrulline:L-aspartate ligase (AMP-forming) (rxn01434_c0), EC 6.3.4.5
   ATP + L-Aspartate + Citrulline <-> PPi + AMP + 2 H+ + L-Argininosuccinate  (cytosol)
   Genes: A606_RS05225

14. Succinate-semialdehyde:NAD+ oxidoreductase (rxn00508_c0), EC 1.2.1.16, 1.2.1.24
   H2O + NAD + 4-Oxobutanoate -> NADH + Succinate + 2 H+  (cytosol)
   Genes: A606_RS00430 and A606_RS03820 and A606_RS00450

Genes: A606_RS05230, A606_RS09540, A606_RS00440, A606_RS00430, A606_RS03820, A606_RS00450, A606_RS04555, A606_RS04455, A606_RS05075, A606_RS11010, A606_RS07105, A606_RS05530, A606_RS02795, A606_RS06900, A606_RS05535, A606_RS11490, A606_RS05225, A606_RS00735, A606_RS00740, A606_RS06005, A606_RS04850, A606_RS05710, A606_RS10875